Fatty acid biosynthesis in Corynebacterium resistens (strain DSM 45100 / JCM 12819 / GTC 2026)
Subsystem of Path2Models BMID000000140342, a genome-scale metabolic model of Corynebacterium resistens (strain DSM 45100 / JCM 12819 / GTC 2026). It holds 10 reactions and 18 genes.
The model assigns no subsystems; reactions are grouped by the KEGG pathway of their KEGG reaction, so a group may be only a fragment of its pathway. Arrows are two-way because the pipeline did not curate directions.

reaction | equation | compartment | EC | gene rule | PMID
MNXR192_i: R07763 | H(+) + 3-Oxostearoyl-[acp] + NADPH <=> 3-Hydroxyoctadecanoyl-[acp] + NADP(+) | intracellular | 1.1.1.100 | CRES_0918 | -
MNXR190_i: (3R)-3-Hydroxypalmitoyl-[acyl-carrier-protein]:NADP+ oxidoreductase | H(+) + 3-oxopalmitoyl-[acyl-carrier protein] + NADPH <=> (3R)-3-Hydroxypalmitoyl-[acyl-carrier protein] + NADP(+) | intracellular | 1.1.1.100, 2.3.1.85, 2.3.1.86 | CRES_0918 | -
MNXR188_i: (3R)-3-Hydroxytetradecanoyl-[acyl-carrier-protein]:NADP+ oxidoreductase | H(+) + 3-Oxotetradecanoyl-[acp] + NADPH <=> (3R)-3-Hydroxytetradecanoyl-[acyl-carrier protein] + NADP(+) | intracellular | 1.1.1.100, 2.3.1.85, 2.3.1.86 | CRES_0918 | -
MNXR186_i: (3R)-3-Hydroxydodecanoyl-[acyl-carrier-protein]:NADP+ oxidoreductase | H(+) + 3-Oxododecanoyl-[acp] + NADPH <=> (R)-3-Hydroxydodecanoyl-[acp] + NADP(+) | intracellular | 1.1.1.100, 2.3.1.85, 2.3.1.86 | CRES_0918 | -
MNXR185_i: (3R)-3-Hydroxydecanoyl-[acyl-carrier-protein]:NADP+ oxidoreductase | H(+) + 3-Oxodecanoyl-[acp] + NADPH <=> (3R)-3-Hydroxydecanoyl-[acyl-carrier protein] + NADP(+) | intracellular | 1.1.1.100, 2.3.1.85, 2.3.1.86 | CRES_0918 | -
MNXR196_i: (3R)-3-Hydroxyoctanoyl-[acyl-carrier-protein]:NADP+ oxidoreductase | H(+) + 3-Oxooctanoyl-[acp] + NADPH <=> (3R)-3-Hydroxyoctanoyl-[acyl-carrier protein] + NADP(+) | intracellular | 1.1.1.100, 2.3.1.85, 2.3.1.86 | CRES_0918 | -
MNXR195_i: (3R)-3-Hydroxyhexanoyl-[acyl-carrier-protein]:NADP+ oxidoreductase | H(+) + 3-Oxohexanoyl-[acp] + NADPH <=> (R)-3-Hydroxyhexanoyl-[acp] + NADP(+) | intracellular | 1.1.1.100, 2.3.1.85, 2.3.1.86 | CRES_0918 | -
MNXR15709_i: (3R)-3-Hydroxybutanoyl-[acyl-carrier protein]:NADP+ oxidoreductase | H(+) + acetoacetyl-[acyl-carrier protein] + NADPH <=> NADP(+) + (3R)-3-Hydroxybutanoyl-[acyl-carrier protein] | intracellular | 1.1.1.100, 2.3.1.85, 2.3.1.86 | CRES_0918 | -
MNXR2003_i: Palmitate:CoA ligase (AMP-forming) | diphosphate(3-) + AMP + palmitoyl-CoA <=> palmitate + CoA + ATP | intracellular | 6.2.1.12, 6.2.1.3 | CRES_0674 or CRES_1965 or CRES_2107 or MetaCyc_GIVW_20_MONOMER or MetaCyc_GIVW_22_MONOMER or MetaCyc_GIVW_216_MONOMER or MetaCyc_GIVW_434_MONOMER or MetaCyc_GIVW_552_MONOMER or MetaCyc_GIVW_555_MONOMER or MetaCyc_GIVW_692_MONOMER or MetaCyc_GIVW_1463_MONOMER or MetaCyc_GIVW_1710_MONOMER or MetaCyc_GIVW_2006_MONOMER or MetaCyc_GIVW_2156_MONOMER | -
MNXR358_i: Acetyl-CoA:carbon-dioxide ligase (ADP-forming) | H(+) + malonyl-CoA(5-) + ADP + phosphate <=> acetyl-CoA(4-) + ATP + bicarbonate | intracellular | 6.4.1.2 | CRES_0734 or CRES_1679 or CRES_1759 | -

Genes: CRES_0918, CRES_0674, CRES_1965, CRES_2107, MetaCyc_GIVW_20_MONOMER, MetaCyc_GIVW_22_MONOMER, MetaCyc_GIVW_216_MONOMER, MetaCyc_GIVW_434_MONOMER, MetaCyc_GIVW_552_MONOMER, MetaCyc_GIVW_555_MONOMER, MetaCyc_GIVW_692_MONOMER, MetaCyc_GIVW_1463_MONOMER, MetaCyc_GIVW_1710_MONOMER, MetaCyc_GIVW_2006_MONOMER, MetaCyc_GIVW_2156_MONOMER, CRES_0734, CRES_1679, CRES_1759